Amino sugar and nucleotide sugar metabolism in Weissella cibaria
Subsystem of 137591.34 (emmamglass/ProbioticsAndWomensHealth), a genome-scale metabolic model of Weissella cibaria. It holds 13 reactions and 17 genes.
The model file names no subsystems; reactions are grouped by the subsystem or pathway that their identifiers have in BiGG, VMH, KEGG or MetaCyc, so a group may be only a fragment of its pathway.
Gene identifiers with a prefix, such as wcb:AO080_10475, appear to be sequence matches in KEGG and can belong to other species.

reaction | equation | compartment | EC | gene rule | PMID
UDP-N-acetylmuramate:NADP+ oxidoreductase | UDP-MurNAc + NADP ⇌ UDP-N-acetylglucosamine enolpyruvate + NADPH + H+ | cytosol | 1.1.1.158, 1.3.1.98 | wcb:AO080_10475 | -
UDP-N-acetylmuramate:NADP+ oxidoreductase | UDP-MurNAc + NAD ⇌ NADH + H+ + UDP-N-acetylglucosamine enolpyruvate | cytosol | 1.1.1.158, 1.3.1.98 | wcb:AO080_10475 | -
Protein-N(pai)-phosphohistidine:sugar N(pai)-phosphotransferase | N-Acetylmuramate + Protein N-pros-phosphohistidine ⇌ 2-acetamido-3-O-[(1R)-1-carboxylatoethyl]-2-deoxy-6-O-phosphonato-beta-D-glucopyranose + Protein histidine | cytosol | 2.7.1.69 | rpy:Y013_08670 | -
Protein-N(pai)-phosphohistidine:sugar N(pai)-phosphotransferase | N-Acetyl-beta-D-glucosamine + Protein N-pros-phosphohistidine ⇌ N-Acetyl-D-glucosamine 6-phosphate + Protein histidine | cytosol | 2.7.1.69 | wcb:AO080_05495 or wcb:AO080_04170 | -
Atp:N-Acetyl-D-Glucosamine 6-Phosphotransferase | N-Acetyl-beta-D-glucosamine + ATP ⇌ N-Acetyl-D-glucosamine 6-phosphate + ADP + H+ | cytosol | 2.7.1.59 | cgo:Corgl_1762 | -
N-Acetyl-D-glucosamine-6-phosphate amidohydrolase | H2O + N-Acetyl-D-glucosamine 6-phosphate ⇌ Acetate + D-Glucosamine phosphate | cytosol | 3.5.1.25 | wcb:AO080_00230 | -
Phosphoglucosamine Mutase | D-Glucosamine phosphate ⇌ D-Glucosamine1-phosphate | cytosol | 5.4.2.10 | wcb:AO080_10455 | -
Glucosamine-1-Phosphate N-Acetyltransferase | D-Glucosamine1-phosphate + Acetyl-CoA → CoA + H+ + N-Acetyl-D-glucosamine1-phosphate | cytosol | 2.3.1.157 | wcb:AO080_00760 | -
Udp-N-Acetylglucosamine Diphosphorylase | UTP + N-Acetyl-D-glucosamine1-phosphate ⇌ PPi + UDP-N-acetylglucosamine | cytosol | 2.7.7.23 | wcb:AO080_00760 | -
Phosphoenolpyruvate:Udp-N-Acetyl-D-Glucosamine 1-Carboxyvinyl-Transferase | UDP-N-acetylglucosamine + Phosphoenolpyruvate → UDP-N-acetylglucosamine enolpyruvate + Phosphate | cytosol | 2.5.1.7 | wcb:AO080_00640 or ksk:KSE_70070 | -
UDP-N-acetyl-D-glucosamine 2-epimerase | UDP-N-acetylglucosamine ⇌ UDP-N-acetyl-D-mannosamine | cytosol | 5.1.3.14 | wcb:AO080_03085 | -
D-Glucosamine-6-Phosphate Aminohydrolase (Ketol Isomerizing) | H2O + D-Glucosamine phosphate ⇌ NH3 + 6-O-phosphonato-beta-D-fructofuranose | cytosol | 3.5.99.6 | wcb:AO080_05135 or bag:Bcoa_0838 | -
chitobiose N-acetylglucosaminohydrolase | Chitobiose + H2O ⇌ 2 N-Acetyl-beta-D-glucosamine | cytosol | 3.2.1.52 | gdj:Gdia_1396 or pth:PTH_2281 or abra:BN85314460 or rmr:Rmar_0925 | -